Pathway: Biosynthesis of cofactors - Phyllobacterium sp. 628 (part 2 of 2)
KEGG pathway phyl01240
Organism: Phyllobacterium sp. 628 (Prokaryotes > Bacteria > Alphaproteobacteria > Phyllobacterium)
The steps and any description are KEGG's general ones. This genome's genes are matched to them by orthology.

[Pimeloyl-ACP biosynthesis, BioC-BioH pathway, malonyl-ACP => pimeloyl-ACP (module M00572, partly present)]
Step 6: Glutaryl-[acp] methyl ester => 3-Ketopimeloyl-[acp] methyl ester. Glutaryl-[acp] methyl ester + Malonyl-[acyl-carrier protein] <=> 3-Ketopimeloyl-[acp] methyl ester + CO2 + Acyl-carrier protein (R10119, EC 2.3.1.179, 2.3.1.41). Catalysed by 3-oxoacyl-[acyl-carrier-protein] synthase I: fabB; 3-oxoacyl-[acyl-carrier-protein] synthase II: fabF, HB779_17635.
Step 7: 3-Ketopimeloyl-[acp] methyl ester => 3-Hydroxypimeloyl-[acp] methyl ester. 3-Ketopimeloyl-[acp] methyl ester + NADPH + H+ <=> 3-Hydroxypimeloyl-[acp] methyl ester + NADP+ (R10120, EC 1.1.1.100). Catalysed by 3-oxoacyl-[acyl-carrier protein] reductase: HB779_00065, HB779_03605, HB779_08465, fabG, HB779_14380.
Step 8: 3-Hydroxypimeloyl-[acp] methyl ester => Enoylpimeloyl-[acp] methyl ester. 3-Hydroxypimeloyl-[acp] methyl ester <=> Enoylpimeloyl-[acp] methyl ester + H2O (R10121, EC 4.2.1.59). Catalysed by 3-hydroxyacyl-[acyl-carrier-protein] dehydratase: fabZ.
Step 9: Enoylpimeloyl-[acp] methyl ester => Pimeloyl-[acyl-carrier protein] methyl ester. Enoylpimeloyl-[acp] methyl ester + NADPH + H+ <=> Pimeloyl-[acyl-carrier protein] methyl ester + NADP+ (R10122, EC 1.3.1.10). Catalysed by enoyl-[acyl-carrier protein] reductase I: fabI.
Step 10: Pimeloyl-[acyl-carrier protein] methyl ester => Pimeloyl-[acyl-carrier protein]. Reaction R09725. No gene is listed for this step.

[De novo pyrimidine biosynthesis, glutamine (+ PRPP) => UMP (module M00051, partly present)]
Step 1: L-Glutamine => Carbamoyl phosphate. 2 ATP + L-Glutamine + HCO3- + H2O <=> 2 ADP + Orthophosphate + L-Glutamate + Carbamoyl phosphate (R00575, EC 6.3.5.5). Catalysed by carbamoyl-phosphate synthase large subunit: carB (HB779_19055); carbamoyl-phosphate synthase small subunit: carA (HB779_19015).
Step 2: Carbamoyl phosphate => N-Carbamoyl-L-aspartate. Carbamoyl phosphate + L-Aspartate <=> Orthophosphate + N-Carbamoyl-L-aspartate (R01397, EC 2.1.3.2). Catalysed by aspartate carbamoyltransferase catalytic subunit: HB779_13015.
Step 3: N-Carbamoyl-L-aspartate => (S)-Dihydroorotate. (S)-Dihydroorotate + H2O <=> N-Carbamoyl-L-aspartate (R01993, EC 3.5.2.3). Catalysed by dihydroorotase: HB779_00910, HB779_11675, HB779_13010.
Step 4: (S)-Dihydroorotate => Orotate. (S)-Dihydroorotate + Quinone <=> Orotate + Hydroquinone (R01868, EC 1.3.5.2). Catalysed by dihydroorotate dehydrogenase: HB779_08115.
Step 5: Orotate + 5-Phospho-alpha-D-ribose 1-diphosphate => Orotidine 5'-phosphate. Orotidine 5'-phosphate + Diphosphate <=> Orotate + 5-Phospho-alpha-D-ribose 1-diphosphate (R01870, EC 2.4.2.10). Catalysed by orotate phosphoribosyltransferase: HB779_11545.
Step 6: Orotidine 5'-phosphate => UMP. Orotidine 5'-phosphate <=> UMP + CO2 (R00965, EC 4.1.1.23). Catalysed by orotidine-5'-phosphate decarboxylase: pyrF (HB779_04670).

[Pyridoxal phosphate biosynthesis, erythrose-4P => pyridoxal-P (module M00124, partly present)]
Step 1: D-Erythrose 4-phosphate <=> 4-Phospho-D-erythronate. Reaction R01825. No gene is listed for this step.
Step 2: 4-Phospho-D-erythronate <=> 2-Oxo-3-hydroxy-4-phosphobutanoate. Reaction R04210. No gene is listed for this step.
Step 3: 2-Oxo-3-hydroxy-4-phosphobutanoate <=> O-Phospho-4-hydroxy-L-threonine. O-Phospho-4-hydroxy-L-threonine + 2-Oxoglutarate <=> 2-Oxo-3-hydroxy-4-phosphobutanoate + L-Glutamate (R05085, EC 2.6.1.52). Catalysed by phosphoserine aminotransferase: HB779_02345.
Step 4: O-Phospho-4-hydroxy-L-threonine => 2-Amino-3-oxo-4-phosphonooxybutyrate. O-Phospho-4-hydroxy-L-threonine + NAD+ <=> 2-Amino-3-oxo-4-phosphonooxybutyrate + NADH + H+ (R05681, EC 1.1.1.262). Catalysed by 4-hydroxythreonine-4-phosphate dehydrogenase: HB779_01910, pdxA (HB779_11905).
Step 5: 2-Amino-3-oxo-4-phosphonooxybutyrate => 3-Amino-2-oxopropyl phosphate. 2-Amino-3-oxo-4-phosphonooxybutyrate <=> 3-Amino-2-oxopropyl phosphate + CO2 (R07406, EC 1.1.1.262). Catalysed by 4-hydroxythreonine-4-phosphate dehydrogenase: HB779_01910, pdxA.
Step 6: 3-Amino-2-oxopropyl phosphate => Pyridoxine phosphate. 3-Amino-2-oxopropyl phosphate + 1-Deoxy-D-xylulose 5-phosphate <=> Pyridoxine phosphate + Orthophosphate + 2 H2O (R05838, EC 2.6.99.2). Catalysed by pyridoxine 5-phosphate synthase: HB779_18135.
Step 7: Pyridoxine phosphate => Pyridoxal phosphate. Pyridoxine phosphate + Oxygen <=> Hydrogen peroxide + Pyridoxal phosphate (R00278, EC 1.4.3.5). Catalysed by pyridoxamine 5'-phosphate oxidase: pdxH (HB779_09940).

[NAD biosynthesis, tryptophan => quinolinate => NAD (module M00912, partly present)]
Step 1: L-Tryptophan => L-Formylkynurenine. L-Tryptophan + Oxygen <=> L-Formylkynurenine (R00678, EC 1.13.11.11). Catalysed by tryptophan 2,3-dioxygenase: kynA (HB779_00790).
Step 2: L-Formylkynurenine => L-Kynurenine. Reaction R01959. No gene is listed for this step.
Step 3: L-Kynurenine => 3-Hydroxy-L-kynurenine. Reaction R01960. No gene is listed for this step.
Step 4: 3-Hydroxy-L-kynurenine => 3-Hydroxyanthranilate. 3-Hydroxy-L-kynurenine + H2O <=> 3-Hydroxyanthranilate + L-Alanine (R02668, EC 3.7.1.3). Catalysed by kynureninase: kynU (HB779_00785).
Step 5: 3-Hydroxyanthranilate => 2-Amino-3-carboxymuconate semialdehyde. Reaction R02665. No gene is listed for this step.
Step 6: 2-Amino-3-carboxymuconate semialdehyde => Quinolinate. Quinolinate + H2O <=> 2-Amino-3-carboxymuconate semialdehyde (R04293). Non-enzymatic.
Step 7: Quinolinate => Nicotinate D-ribonucleotide. Reaction R03348 (nadC), as in step 3 of module M00115.
Step 8: Nicotinate D-ribonucleotide => Deamino-NAD+. Reaction R03005 (HB779_03065), as in step 4 of module M00115.
Step 9: Deamino-NAD+ => NAD+. Reaction R00189 (HB779_17010), as in step 5 of module M00115.

[Thiamine biosynthesis, prokaryotes, AIR (+ DXP/glycine) => TMP/TPP (module M00895, partly present)]
Step 1: Sulfur-carrier protein => Adenylyl-[sulfur-carrier protein]. Reaction R07459. No gene is listed for this step.
Step 2: Adenylyl-[sulfur-carrier protein] => Thiocarboxy-[sulfur-carrier protein]. Reaction R07461. No gene is listed for this step.
Step 3: New starting compound: Glycine => Iminoglycine. Glycine + Oxygen <=> Iminoglycine + Hydrogen peroxide (R07463, EC 1.4.3.19). Catalysed by glycine oxidase: thiO (HB779_18065).
Step 4: 1-Deoxy-D-xylulose 5-phosphate + Iminoglycine + Thiocarboxy-[sulfur-carrier protein] => 2-[(2R,5Z)-2-Carboxy-4-methylthiazol-5(2H)-ylidene]ethyl phosphate. 1-Deoxy-D-xylulose 5-phosphate + Iminoglycine + Thiocarboxy-[sulfur-carrier protein] <=> 2-[(2R,5Z)-2-Carboxy-4-methylthiazol-5(2H)-ylidene]ethyl phosphate + Sulfur-carrier protein + 2 H2O (R10247, EC 2.8.1.10). Catalysed by thiazole synthase: HB779_18055.
Step 5: 2-[(2R,5Z)-2-Carboxy-4-methylthiazol-5(2H)-ylidene]ethyl phosphate => 2-(2-Carboxy-4-methylthiazol-5-yl)ethyl phosphate. Reaction R09977. No gene is listed for this step.
Step 6: New starting compound: Aminoimidazole ribotide => 4-Amino-2-methyl-5-(phosphooxymethyl)pyrimidine. Aminoimidazole ribotide + S-Adenosyl-L-methionine <=> 4-Amino-2-methyl-5-(phosphooxymethyl)pyrimidine + 5'-Deoxyadenosine + L-Methionine + Formate + CO (R03472, EC 4.1.99.17). Catalysed by phosphomethylpyrimidine synthase: thiC (HB779_18070).
Step 7: 4-Amino-2-methyl-5-(phosphooxymethyl)pyrimidine => 4-Amino-5-hydroxymethyl-2-methylpyrimidine diphosphate. ATP + 4-Amino-2-methyl-5-(phosphooxymethyl)pyrimidine <=> ADP + 4-Amino-5-hydroxymethyl-2-methylpyrimidine diphosphate (R04509, EC 2.7.4.7). Catalysed by hydroxymethylpyrimidine/phosphomethylpyrimidine kinase: thiD (HB779_06780).
Step 8: 4-Amino-5-hydroxymethyl-2-methylpyrimidine diphosphate + 2-(2-Carboxy-4-methylthiazol-5-yl)ethyl phosphate => Thiamin monophosphate. 4-Amino-5-hydroxymethyl-2-methylpyrimidine diphosphate + 2-(2-Carboxy-4-methylthiazol-5-yl)ethyl phosphate <=> Thiamin monophosphate + Diphosphate + CO2 (R10712, EC 2.5.1.3). Catalysed by thiamine-phosphate pyrophosphorylase: HB779_02450, thiE (HB779_06775).
Step 9: Thiamin monophosphate => Thiamin diphosphate. Reaction R00617. No gene is listed for this step.

[Molybdenum cofactor biosynthesis, GTP => molybdenum cofactor (module M00880, partly present)]
Step 1: GTP => (8S)-3',8-Cyclo-7,8-dihydroguanosine 5'-triphosphate. GTP + S-Adenosyl-L-methionine + Reduced acceptor <=> (8S)-3',8-Cyclo-7,8-dihydroguanosine 5'-triphosphate + 5'-Deoxyadenosine + L-Methionine + Acceptor (R09394, EC 4.1.99.22). Catalysed by GTP 3',8-cyclase: moaA (HB779_17105).
Step 2: (8S)-3',8-Cyclo-7,8-dihydroguanosine 5'-triphosphate => Precursor Z. (8S)-3',8-Cyclo-7,8-dihydroguanosine 5'-triphosphate + H2O <=> Precursor Z + Diphosphate (R11372, EC 4.6.1.17). Catalysed by cyclic pyranopterin monophosphate synthase: moaC (HB779_13535).
Step 3: Precursor Z => Molybdopterin. Precursor Z + 2 Thiocarboxy-[sulfur-carrier protein] <=> Molybdopterin + 2 Sulfur-carrier protein (R09395, EC 2.8.1.12). Catalysed by molybdopterin synthase catalytic subunit: HB779_11985.
Step 4: Molybdopterin => Adenylated molybdopterin. ATP + Molybdopterin <=> Diphosphate + Adenylated molybdopterin (R09726, EC 2.7.7.75). Catalysed by molybdopterin adenylyltransferase: moaB (HB779_09725).
Step 5: Adenylated molybdopterin => Molybdoenzyme molybdenum cofactor. Reaction R09735. No gene is listed for this step.

[Pyrimidine ribonucleotide biosynthesis, UMP => UDP/UTP,CDP/CTP (module M00052, partly present)]
Step 1: UMP <=> UDP. ATP + UMP <=> ADP + UDP (R00158, EC 2.7.4.22). Catalysed by uridylate kinase: HB779_13310.
Step 2: UDP <=> UTP. ATP + UDP <=> ADP + UTP (R00156, EC 2.7.4.6). Catalysed by nucleoside-diphosphate kinase: ndk.
Step 3: UTP => CTP. Reaction R00571 or R00573. No gene is listed for this step.
Step 4: CTP <=> CDP. ATP + CDP <=> ADP + CTP (R00570, EC 2.7.4.6). Catalysed by nucleoside-diphosphate kinase: ndk.

[Pantothenate biosynthesis, valine/L-aspartate => pantothenate (module M00119, partly present)]
Step 1: L-Valine <=> 3-Methyl-2-oxobutanoic acid. L-Valine + 2-Oxoglutarate <=> 3-Methyl-2-oxobutanoic acid + L-Glutamate (R01214, EC 2.6.1.42). Catalysed by branched-chain amino acid aminotransferase: HB779_10905, HB779_19275.
Step 2: 3-Methyl-2-oxobutanoic acid => 2-Dehydropantoate. 5,10-Methylenetetrahydrofolate + 3-Methyl-2-oxobutanoic acid + H2O <=> Tetrahydrofolate + 2-Dehydropantoate (R01226, EC 2.1.2.11). Catalysed by 3-methyl-2-oxobutanoate hydroxymethyltransferase: panB (HB779_11640).
Step 3: 2-Dehydropantoate => (R)-Pantoate. (R)-Pantoate + NADP+ <=> 2-Dehydropantoate + NADPH + H+ (R02472, EC 1.1.1.169). Catalysed by 2-dehydropantoate 2-reductase: HB779_07230.
Step 4: New starting compound: L-Aspartate => beta-Alanine. Reaction R00489. No gene is listed for this step.
Step 5: (R)-Pantoate + beta-Alanine => Pantothenate. Reaction R02473. No gene is listed for this step.

[Further reactions]
Demethylmenaquinol => Menaquinol. Demethylmenaquinol + S-Adenosyl-L-methionine <=> Menaquinol + S-Adenosyl-L-homocysteine (R09736, EC 2.1.1.163). Catalysed by demethylmenaquinone methyltransferase / 2-methoxy-6-polyprenyl-1,4-benzoquinol methylase: ubiE (HB779_05815).
4-Hydroxybenzoate + all-trans-Polyprenyl diphosphate => 4-Hydroxy-3-polyprenylbenzoate. all-trans-Polyprenyl diphosphate + 4-Hydroxybenzoate <=> 4-Hydroxy-3-polyprenylbenzoate + Diphosphate (R05000, EC 2.5.1.39). Catalysed by 4-hydroxybenzoate polyprenyltransferase: HB779_09820.
2-Polyprenyl-6-hydroxyphenol => 2-Polyprenyl-6-methoxyphenol. 2-Polyprenyl-6-hydroxyphenol + S-Adenosyl-L-methionine <=> 2-Polyprenyl-6-methoxyphenol + S-Adenosyl-L-homocysteine (R08769, EC 2.1.1.222). Catalysed by 2-polyprenyl-6-hydroxyphenyl methylase / 3-demethylubiquinone-9 3-methyltransferase: ubiG (HB779_01525).
2-Methoxy-6-all-trans-polyprenyl-1,4-benzoquinol => 5-Methoxy-2-methyl-3-(all-trans-polyprenyl)benzene-1,4-diol. S-Adenosyl-L-methionine + 2-Methoxy-6-all-trans-polyprenyl-1,4-benzoquinol <=> S-Adenosyl-L-homocysteine + 5-Methoxy-2-methyl-3-(all-trans-polyprenyl)benzene-1,4-diol (R09737, EC 2.1.1.201). Catalysed by demethylmenaquinone methyltransferase / 2-methoxy-6-polyprenyl-1,4-benzoquinol methylase: ubiE.
3-Demethylubiquinol => Ubiquinol. S-Adenosyl-L-methionine + 3-Demethylubiquinol <=> S-Adenosyl-L-homocysteine + Ubiquinol (R12657, EC 2.1.1.64). Catalysed by 2-polyprenyl-6-hydroxyphenyl methylase / 3-demethylubiquinone-9 3-methyltransferase: ubiG.
Coproporphyrin III => Fe-coproporphyrin III. Fe-coproporphyrin III + 2 H+ <=> Coproporphyrin III + Fe2+ (R11329, EC 4.99.1.9). Catalysed by protoporphyrin/coproporphyrin ferrochelatase: HB779_20265.
Glycine => 5-Aminolevulinate. Succinyl-CoA + Glycine <=> 5-Aminolevulinate + CoA + CO2 (R00830, EC 2.3.1.37). Catalysed by 5-aminolevulinate synthase: hemA (HB779_08165).
Sirohydrochlorin => Siroheme. Siroheme + 2 H+ <=> Fe2+ + Sirohydrochlorin (R02864, EC 4.99.1.4). Catalysed by uroporphyrin-III C-methyltransferase / precorrin-2 dehydrogenase / sirohydrochlorin ferrochelatase: HB779_00090, cobA.
6-(Hydroxymethyl)-7,8-dihydropterin => Dihydropteroate. 6-(Hydroxymethyl)-7,8-dihydropterin + 4-Aminobenzoate <=> Dihydropteroate + H2O (R03066, EC 2.5.1.15). Catalysed by dihydropteroate synthase: folP (HB779_16900).
6-Hydroxymethyl-7,8-dihydropterin diphosphate => Dihydropteroate. 6-Hydroxymethyl-7,8-dihydropterin diphosphate + 4-Aminobenzoate <=> Diphosphate + Dihydropteroate (R03067, EC 2.5.1.15). Catalysed by dihydropteroate synthase: folP.
Dihydropteroate => Dihydrofolate. ATP + Dihydropteroate + L-Glutamate <=> ADP + Orthophosphate + Dihydrofolate (R02237, EC 6.3.2.12, 6.3.2.17). Catalysed by dihydrofolate synthase / folylpolyglutamate synthase: HB779_04515.
Dihydrofolate <=> Tetrahydrofolate. Tetrahydrofolate + NAD+ <=> Dihydrofolate + NADH + H+ (R00936, EC 1.5.1.3). Catalysed by dihydrofolate reductase: HB779_18230.
Dihydrofolate <=> Tetrahydrofolate. Tetrahydrofolate + NADP+ <=> Dihydrofolate + NADPH + H+ (R00939, EC 1.5.1.3). Catalysed by dihydrofolate reductase: HB779_18230.
D-Glucose 1-phosphate => UDP-glucose. UTP + D-Glucose 1-phosphate <=> Diphosphate + UDP-glucose (R00289, EC 2.7.7.9). Catalysed by UTP--glucose-1-phosphate uridylyltransferase: galU (HB779_20295).
UDP-glucose => UDP-glucuronate. UDP-glucose + H2O + 2 NAD+ <=> UDP-glucuronate + 2 NADH + 2 H+ (R00286, EC 1.1.1.22). Catalysed by UDPglucose 6-dehydrogenase: HB779_18655.
L-Gulonate => L-Gulono-1,4-lactone. L-Gulono-1,4-lactone + H2O <=> L-Gulonate (R02933, EC 3.1.1.17). Catalysed by gluconolactonase: HB779_00310, HB779_01915.
Thiamine => Thiamin diphosphate. ATP + Thiamine <=> AMP + Thiamin diphosphate (R00619, EC 2.7.6.2). Catalysed by thiamine pyrophosphokinase: HB779_02850.
3-Aminopropanal => beta-Alanine. 3-Aminopropanal + NAD+ + H2O <=> beta-Alanine + NADH + H+ (R00904, EC 1.2.1.3). Catalysed by aldehyde dehydrogenase (NAD+): HB779_08460, HB779_13025, HB779_13180, HB779_22625.
8-Amino-7-(carboxyamino)nonanoate => Dethiobiotin. 8-Amino-7-(carboxyamino)nonanoate + ATP <=> Dethiobiotin + ADP + Orthophosphate (R12934, EC 6.3.3.3). Catalysed by dethiobiotin synthetase: bioD.
Chorismate => 4-Amino-4-deoxychorismate. Chorismate + L-Glutamine <=> 4-Amino-4-deoxychorismate + L-Glutamate (R01716, EC 2.6.1.85). Catalysed by para-aminobenzoate synthetase component I: pabB (HB779_13170).
Phylloquinone => Phylloquinol. Phylloquinone + NADH + H+ <=> Phylloquinol + NAD+ (R03816, EC 1.6.5.2). Catalysed by NAD(P)H dehydrogenase (quinone): HB779_10925; NAD(P)H dehydrogenase (quinone): wrbA (HB779_22410).
Heme => Heme O. Heme + H2O + trans,trans-Farnesyl diphosphate <=> Heme O + Diphosphate (R07411, EC 2.5.1.141). Catalysed by heme o synthase: HB779_10060.
Heme O => Heme A. Heme O + H2O + 2 Acceptor <=> Heme A + 2 Reduced acceptor (R07412, EC 1.17.99.9). Catalysed by heme a synthase: HB779_12625.
GTP => 7,8-Dihydroneopterin 3'-triphosphate. GTP + H2O <=> 7,8-Dihydroneopterin 3'-triphosphate + Formate (R00424, EC 3.5.4.16). Catalysed by GTP cyclohydrolase IA: folE (HB779_15110).
7,8-Dihydroneopterin 3'-triphosphate => 6-Pyruvoyltetrahydropterin. 7,8-Dihydroneopterin 3'-triphosphate <=> 6-Pyruvoyltetrahydropterin + Triphosphate (R04286, EC 4.2.3.12). Catalysed by 6-pyruvoyltetrahydropterin/6-carboxytetrahydropterin synthase: HB779_03845.
4-Methyl-5-(2-phosphooxyethyl)thiazole + 4-Amino-5-hydroxymethyl-2-methylpyrimidine diphosphate => Thiamin monophosphate. 4-Amino-5-hydroxymethyl-2-methylpyrimidine diphosphate + 4-Methyl-5-(2-phosphooxyethyl)thiazole <=> Diphosphate + Thiamin monophosphate (R03223, EC 2.5.1.3). Catalysed by thiamine-phosphate pyrophosphorylase: HB779_02450, thiE.
Menaquinone => Menaquinol. Menaquinone + H+ + NADH <=> Menaquinol + NAD+ (R02964, EC 1.6.5.2). Catalysed by NAD(P)H dehydrogenase (quinone): HB779_10925; NAD(P)H dehydrogenase (quinone): wrbA.
NAD+ => NADP+. ATP + NAD+ <=> ADP + NADP+ (R00104, EC 2.7.1.23). Catalysed by NAD+ kinase: HB779_14910.
Dihydrofolate <=> Folate. Dihydrofolate + NAD+ <=> Folate + NADH + H+ (R02235, EC 1.5.1.3). Catalysed by dihydrofolate reductase: HB779_18230.
Folate => Tetrahydrofolate. Tetrahydrofolate + 2 NAD+ <=> Folate + 2 NADH + 2 H+ (R00937, EC 1.5.1.3). Catalysed by dihydrofolate reductase: HB779_18230.
Tetrahydrofolate <=> THF-L-glutamate. ATP + Tetrahydrofolate + L-Glutamate <=> ADP + Orthophosphate + THF-L-glutamate (R00942, EC 6.3.2.17). Catalysed by dihydrofolate synthase / folylpolyglutamate synthase: HB779_04515.
Folate => Tetrahydrofolate. Tetrahydrofolate + 2 NADP+ <=> Folate + 2 NADPH + 2 H+ (R00940, EC 1.5.1.3). Catalysed by dihydrofolate reductase: HB779_18230.
Dihydrofolate <=> Folate. Dihydrofolate + NADP+ <=> Folate + NADPH + H+ (R02236, EC 1.5.1.3). Catalysed by dihydrofolate reductase: HB779_18230.
UDP-glucuronate <=> UDP-D-galacturonate (R01385, EC 5.1.3.6). Catalysed by UDP-glucuronate 4-epimerase: HB779_10175.
Thiamine => 5-(2-Hydroxyethyl)-4-methylthiazole + 4-Amino-5-hydroxymethyl-2-methylpyrimidine. Thiamine + H2O <=> 4-Amino-5-hydroxymethyl-2-methylpyrimidine + 5-(2-Hydroxyethyl)-4-methylthiazole + H+ (R02133, EC 3.5.99.2). Catalysed by thiaminase (transcriptional activator TenA): HB779_18140, HB779_24520.
4-Amino-5-hydroxymethyl-2-methylpyrimidine => 4-Amino-2-methyl-5-(phosphooxymethyl)pyrimidine. ATP + 4-Amino-5-hydroxymethyl-2-methylpyrimidine <=> ADP + 4-Amino-2-methyl-5-(phosphooxymethyl)pyrimidine (R03471, EC 2.7.1.49). Catalysed by hydroxymethylpyrimidine/phosphomethylpyrimidine kinase: thiD.
Enzyme N6-(dihydrolipoyl)lysine <=> Enzyme N6-(lipoyl)lysine. Enzyme N6-(dihydrolipoyl)lysine + NAD+ <=> Enzyme N6-(lipoyl)lysine + NADH + H+ (R07618, EC 1.8.1.4). Catalysed by dihydrolipoyl dehydrogenase: HB779_03920, lpdA (HB779_13620), lpdA (HB779_15040).
Pyridoxal <=> Pyridoxal phosphate. ATP + Pyridoxal <=> ADP + Pyridoxal phosphate (R00174, EC 2.7.1.35). Catalysed by pyridoxine kinase: pdxY (HB779_03560).
L-Methionine => S-Adenosyl-L-methionine. Orthophosphate + Diphosphate + S-Adenosyl-L-methionine <=> ATP + L-Methionine + H2O (R00177, EC 2.5.1.6). Catalysed by S-adenosylmethionine synthetase: HB779_07355.
Nicotinamide => Nicotinate. Nicotinamide + H2O <=> Nicotinate + Ammonia (R01268, EC 3.5.1.19). Catalysed by nicotinamidase/pyrazinamidase: pncA (HB779_18715).
Nicotinate => Nicotinate D-ribonucleotide. Nicotinate D-ribonucleotide + Diphosphate + ADP + Orthophosphate <=> Nicotinate + 5-Phospho-alpha-D-ribose 1-diphosphate + ATP + H2O + H+ (R01724, EC 6.3.4.21). Catalysed by nicotinate phosphoribosyltransferase: pncB (HB779_05145).
Cob(I)alamin => Cobamide coenzyme. ATP + Cob(I)alamin <=> Triphosphate + Cobamide coenzyme (R01492, EC 2.5.1.17). Catalysed by cob(I)alamin adenosyltransferase: HB779_01675; cob(I)alamin adenosyltransferase: cobO.
Pyridoxine <=> Pyridoxine phosphate. ATP + Pyridoxine <=> ADP + Pyridoxine phosphate (R01909, EC 2.7.1.35). Catalysed by pyridoxine kinase: pdxY.
3-(4-Hydroxyphenyl)pyruvate => Homogentisate. 3-(4-Hydroxyphenyl)pyruvate + Oxygen <=> Homogentisate + CO2 (R02521, EC 1.13.11.27). Catalysed by 4-hydroxyphenylpyruvate dioxygenase: hppD (HB779_23690).
L-Cysteine => [Enzyme]-S-sulfanylcysteine. [Enzyme]-cysteine + L-Cysteine <=> [Enzyme]-S-sulfanylcysteine + L-Alanine (R07460, EC 2.8.1.7). Catalysed by cysteine desulfurase: HB779_14970.
Reduced FMN => Dimethylbenzimidazole. Reduced FMN + Oxygen <=> Dimethylbenzimidazole + D-Erythrose 4-phosphate + H2O (R09083, EC 1.13.11.79). Catalysed by 5,6-dimethylbenzimidazole synthase: bluB (HB779_18605).
7,8-Dihydrobiopterin => Tetrahydrobiopterin. Tetrahydrobiopterin + NADP+ <=> 7,8-Dihydrobiopterin + NADPH + H+ (R11765, EC 1.5.1.3). Catalysed by dihydrofolate reductase: HB779_18230.
THF-polyglutamate <=> THF-polyglutamate. ATP + THF-polyglutamate(n) + L-Glutamate <=> ADP + Orthophosphate + THF-polyglutamate(n+1) (R04241, EC 6.3.2.17). Catalysed by dihydrofolate synthase / folylpolyglutamate synthase: HB779_04515.

[Other genes on the map]
folK (HB779_16895): 2-amino-4-hydroxy-6-hydroxymethyldihydropteridine diphosphokinase [K00950; EC 2.7.6.3]

[Modules complete in this genome]
Adenine ribonucleotide biosynthesis, IMP => ADP,ATP (M00049)
C1-unit interconversion, prokaryotes (M00140)
NAD biosynthesis, aspartate => quinolinate => NAD (M00115)
Glutathione biosynthesis, glutamate => glutathione (M00118)
Coenzyme A biosynthesis, pantothenate => CoA (M00120)
Biotin biosynthesis, pimeloyl-ACP/CoA => biotin (M00123)
Lipoic acid biosynthesis, plants and bacteria, octanoyl-ACP => dihydrolipoyl-E2/H (M00881)
